Amino sugar and nucleotide sugar metabolism in Staphylococcus aureus subsp. aureus T0131
Subsystem of 1006543.3 (emmamglass/PATHGENN), a genome-scale metabolic model of Staphylococcus aureus subsp. aureus T0131. It holds 18 reactions and 23 genes.
The model file names no subsystems; reactions are grouped by the subsystem or pathway that their identifiers have in BiGG, VMH, KEGG or MetaCyc, so a group may be only a fragment of its pathway.
Identifiers like sac:SACOL1457 are KEGG genes, often of other species, which seem to stand in for this genome's matching genes.

- N-Acetylmuramate + Protein N-pros-phosphohistidine <=> Protein histidine + 2-acetamido-3-O-[(1R)-1-carboxylatoethyl]-2-deoxy-6-O-phosphonato-beta-D-glucopyranose in the cytosol. Protein-N(pai)-phosphohistidine:sugar N(pai)-phosphotransferase (EC 2.7.1.69), encoded by sac:SACOL1457 or vhl:BME96_14850.
- N-Acetyl-beta-D-glucosamine + Protein N-pros-phosphohistidine <=> N-Acetyl-D-glucosamine 6-phosphate + Protein histidine in the cytosol. Protein-N(pai)-phosphohistidine:sugar N(pai)-phosphotransferase (EC 2.7.1.69), encoded by sac:SACOL1775.
- 2-acetamido-3-O-[(1R)-1-carboxylatoethyl]-2-deoxy-6-O-phosphonato-beta-D-glucopyranose + H2O <=> N-Acetyl-D-glucosamine 6-phosphate + D-Lactate in the cytosol. N-Acetylmuramate 6-Phosphate Hydro-Lyase (N-Acetyl-D-Glucosamine 6-Phosphate Forming) (EC 4.2.1.126), encoded by sah:SaurJH1_0181.
- H2O + N-Acetyl-D-glucosamine 6-phosphate <=> Acetate + D-Glucosamine phosphate in the cytosol. N-Acetyl-D-glucosamine-6-phosphate amidohydrolase (EC 3.5.1.25), encoded by sac:SACOL0761.
- D-Glucosamine phosphate <=> D-Glucosamine1-phosphate in the cytosol. Phosphoglucosamine Mutase (EC 5.4.2.10), encoded by sac:SACOL2151.
- Acetyl-CoA + D-Glucosamine1-phosphate => CoA + H+ + N-Acetyl-D-glucosamine1-phosphate in the cytosol. Glucosamine-1-Phosphate N-Acetyltransferase (EC 2.3.1.157), encoded by sam:MW0454.
- UTP + N-Acetyl-D-glucosamine1-phosphate <=> UDP-N-acetylglucosamine + PPi in the cytosol. Udp-N-Acetylglucosamine Diphosphorylase (EC 2.7.7.23), encoded by pmq:PM3016_6624 or sam:MW0454.
- Phosphoenolpyruvate + UDP-N-acetylglucosamine => UDP-N-acetylglucosamine enolpyruvate + Phosphate in the cytosol. Phosphoenolpyruvate:Udp-N-Acetyl-D-Glucosamine 1-Carboxyvinyl-Transferase (EC 2.5.1.7), encoded by sax:USA300HOU_2090 or sau:SA1926.
- UDP-MurNAc + NADP <=> NADPH + H+ + UDP-N-acetylglucosamine enolpyruvate in the cytosol. UDP-N-acetylmuramate:NADP+ oxidoreductase (EC 1.1.1.158, 1.3.1.98), encoded by sam:MW0700.
- UDP-MurNAc + NAD <=> NADH + H+ + UDP-N-acetylglucosamine enolpyruvate in the cytosol. UDP-N-acetylmuramate:NADP+ oxidoreductase (EC 1.1.1.158, 1.3.1.98), encoded by sam:MW0700.
- UDP-N-acetylglucosamine => UDP-2-acetamido-2,6-dideoxy-beta-L-arabino-4-hexulose + H2O in the cytosol. Udp-N-Acetylglucosamine Hydro-Lyase (Inverting; Udp-2-Acetamido-2,6-Dideoxy-Beta-L-Arabino-Hexos-4-Ulose-Forming) (EC 4.2.1.115), encoded by gah:GAH_01467 or suk:SAA6008_00131.
- UDP-N-acetylglucosamine <=> UDP-N-acetyl-D-mannosamine in the cytosol. UDP-N-acetyl-D-glucosamine 2-epimerase (EC 5.1.3.14), encoded by aem:CK911_10465 or sut:SAT0131_00155 or sah:SaurJH1_2185.
- 2 NAD + UDP-N-acetyl-D-mannosamine + H2O <=> UDP-N-acetyl-D-mannosaminouronate + 2 NADH + 3 H+ in the cytosol. UDP-N-acetyl-D-mannosamine:NAD+ 1-oxidoreductase (EC 1.1.1.-, 1.1.1.336), encoded by sar:SAR0165.
- H2O + D-Glucosamine phosphate <=> NH3 + 6-O-phosphonato-beta-D-fructofuranose in the cytosol. D-Glucosamine-6-Phosphate Aminohydrolase (Ketol Isomerizing) (EC 3.5.99.6), encoded by sau:SA0527 or sbac:BVH56_02370.
- Acetyl-CoA + D-Glucosamine phosphate => CoA + H+ + N-Acetyl-D-glucosamine 6-phosphate in the cytosol. Glucosamine-Phosphate N-Acetyltransferase (EC 2.3.1.4), encoded by niw:Nisw_02175.
- N-Acetyl-D-glucosamine 6-phosphate <=> N-Acetylmannosamine 6-phosphate in the cytosol. N-Acetyl-D-glucosamine 6-phosphate 2-epimerase (EC 5.1.3.9), encoded by sar:SAR0315.
- 5-acetamido-3,5-dideoxy-D-glycero-beta-D-galacto-non-2-ulopyranosonate <=> N-Acetyl-D-mannosamine + Pyruvate in the cytosol. N-Acetylneuraminate pyruvate-lyase (N-acetyl-D-mannosamine-forming) (EC 4.1.3.3), encoded by sam:MW0292.
- UDP-L-Ara4FN + H+ + Undecaprenylphosphate <=> Undecaprenyl phosphate alpha-L-Ara4FN + UDP in the cytosol. Udp-4-Deoxy-4-Formamido-L-Arabinose:Undecaprenyl-Phosphate 4-Deoxy-4-Formamido-L-Arabinosyltransferase (EC 2.4.2.-, 2.7.8.30), encoded by dav:DESACE_07045.